One subsystem of KBase model GCF_000177235.2, a genome-scale metabolic model of Evansella cellulosilytica DSM 2522: 7 reactions and 9 genes.
The model file names no subsystems; reactions are grouped by the subsystem or pathway that their identifiers have in BiGG, VMH, KEGG or MetaCyc, so a group may be only a fragment of its pathway.

reaction | equation | compartment | EC | gene rule | PMID
(S)-Malate:(acceptor) oxidoreductase | FAD + H+ + L-Malate ⇌ Oxaloacetate + FADH2 | cytosol | 1.1.5.4 | BCELL_RS20975 | -
phosphate:oxaloacetate carboxy-lyase (adding phosphate;phosphoenolpyruvate-forming) | Phosphate + Oxaloacetate + H+ ⇌ H2O + CO2 + Phosphoenolpyruvate | cytosol | 4.1.1.31 | BCELL_RS18230 | -
(S)-Lactate:ferricytochrome-c 2-oxidoreductase | 2 Cytochrome c3+ + L-Lactate ⇌ Pyruvate + 2 H+ + 2 Cytochrome c2+ | cytosol | 1.1.2.3 | BCELL_RS08350 | -
ATP:pyruvate,water phosphotransferase | H2O + ATP + Pyruvate → Phosphate + AMP + Phosphoenolpyruvate + 3 H+ | cytosol | 2.7.9.2 | BCELL_RS04255 | -
Acetyl-CoA:formate C-acetyltransferase | Acetyl-CoA + Formate ⇌ CoA + Pyruvate | cytosol | 2.3.1.54 | BCELL_RS03975 or (BCELL_RS03980 and BCELL_RS09895) | -
Acetyl phosphate phosphohydrolase | H2O + Acetylphosphate → Phosphate + Acetate + H+ | cytosol | 3.6.1.7 | BCELL_RS13965 | -
(S)-Malate:NADP+ oxidoreductase(oxaloacetate-decarboxylating) | NADP + L-Malate → NADPH + CO2 + Pyruvate | cytosol | 1.1.1.40 | BCELL_RS15945 | -

Subsystem: Pyruvate metabolism